recon3d_qflux_pre190612 (kemplab/FBA-pipeline): Nucleotide metabolism
Organism: Homo sapiens
6 reactions and 69 genes.

- H2O + ATP -> H+ + AMP + Diphosphate in the mitochondrion. Nucleoside-Triphosphate Diphosphatase (EC 3.6.1.19), encoded by ITPA.
- 0.3 Deoxyadenosine Triphosphate + 0.2 Deoxyguanosine-5'-Triphosphate + 0.2 Deoxycytidine-5'-Triphosphate + 0.3 Deoxythymidine-5'-Triphosphate -> Diphosphate + DNA in the cytosol. Dna-Directed DNA Polymerase (EC 2.7.7.7), encoded by (MYBBP1A) or (POLD3) or (POLQ) or (TENT4A) or (POLI) or (POLG2) or (POLA2) or (POLL) or (POLM) or (POLN) or (POLK) or (POLE3) or (POLA1) or (POLB) or (POLD1) or (POLD2) or (POLE) or (POLE2) or (POLG) or (POLH) or (POLE4) or (POLD4) or (REV3L) or (RFC5).
- H2O + DNA -> 0.3 Deoxyadenosine Monophosphate + 0.2 Deoxycytidylic Acid + 0.2 Dgmp + 0.3 Deoxythymidine-5'-Phosphate in the cytosol. Exodeoxyribonuclease Iii (EC 3.1.11.2), encoded by (TREX2) or (TREX1) or (RAD1) or (RAD9A).
- 0.18 ATP + 0.34 GTP + 0.3 Cytidine-5'-Triphosphate + 0.18 Uridine-5'-TrIphosphate -> Diphosphate + RNA in the cytosol. Dna-Directed Rna Polymerase (EC 2.7.7.6, 2.7.7.19, 2.7.7.52), encoded by (POLR3F) or (POLR3G) or (POLR3C) or (PAPOLA) or (POLR3A) or (TENT2) or (NQO1) or (TUT4) or (POLR1A) or (POLR1H) or (REG3A) or (POLR1D) or (POLR3K) or (POLR2A) or (POLR2B) or (POLR2C) or (POLR2D) or (POLR2E) or (POLR2F) or (POLR2G) or (POLR2H) or (POLR2I) or (POLR2J) or (POLR2K) or (POLR2L) or (POLRMT) or (MTPAP) or (POLR3B) or (POLR3E) or (PAPOLB) or (POLR1E) or (TUT1) or (PAPOLG) or (POLR3D) or (RIPOR1) or (TUT7) or (POLR1B) or (POLR3GL) or (POLR1C).
- H2O + RNA -> 0.18 AMP + 0.3 Cytidine 5'-Monophosphate + 0.34 Guanosine-5'-Monophosphate + 0.18 Uridine-5'-Monophosphate in the cytosol. Exodeoxyribonuclease Iii (EC 3.1.11.2), encoded by (TREX2) or (TREX1) or (RAD1) or (RAD9A).
- 0.18 ADP + 0.18 Uridine Diphosphate + 0.34 GDP + 0.3 Cytidine-5'-DIphosphate -> Orthophosphate + RNA in the cytosol. Polyribonucleotide Nucleotidyltransferase (EC 2.7.7.8), encoded by PNPT1.

Genes: ITPA, MYBBP1A, POLD3, POLQ, TENT4A, POLI, POLG2, POLA2, POLL, POLM, POLN, POLK, POLE3, POLA1, POLB, POLD1, POLD2, POLE, POLE2, POLG, POLH, POLE4, POLD4, REV3L, RFC5, POLR3F, POLR3G, POLR3C, PAPOLA, POLR3A, TENT2, NQO1, TUT4, POLR1A, POLR1H, REG3A, POLR1D, POLR3K, POLR2A, POLR2B, POLR2C, POLR2D, POLR2E, POLR2F, POLR2G, POLR2H, POLR2I, POLR2J, POLR2K, POLR2L, POLRMT, MTPAP, POLR3B, POLR3E, PAPOLB, POLR1E, TUT1, PAPOLG, POLR3D, RIPOR1, TUT7, POLR1B, POLR3GL, POLR1C, PNPT1, TREX2, TREX1, RAD1, RAD9A